Metabolic pathways - Cavenderia fasciculata (cellular slime mold) (part 7 of 7)
KEGG pathway dfa01100
Organism: Cavenderia fasciculata (cellular slime mold) (Eukaryotes > Protists > Amoebozoa > Dictyostelia)
Derived from the reference map by orthology, which does not show that the pathway is active here.

Further reactions
* Dolichyl diphosphate <=> Dolichyl phosphate. Dolichyl diphosphate + H2O <=> Dolichyl phosphate + Orthophosphate (R01004, EC 3.6.1.43). Catalysed by dolichyldiphosphatase: dolpp1 (DFA_00867).
* Nitroalkane <=> Nitrite. Ethylnitronate + Oxygen + Reduced FMN <=> Acetaldehyde + Nitrite + FMN + H2O (R00025, EC 1.13.12.16). Catalysed by nitronate monooxygenase: DFA_00864.
* Peptide <=> L-Proline. Peptide + H2O <=> L-Proline + Peptide (R00135, EC 3.4.11.5). Catalysed by proline iminopeptidase: DFA_01969; cytosol aminopeptidase: lap.
* P1,P3-Bis(5'-adenosyl) triphosphate <=> ADP. P1,P3-Bis(5'-adenosyl) triphosphate + H2O <=> ADP + AMP (R00187, EC 3.6.1.29). Catalysed by bis(5'-adenosyl)-triphosphatase: DFA_04551.
* L-Asparagine <=> L-Aspartate. L-Asparagine + H2O <=> L-Aspartate + Ammonia (R00485, EC 3.5.1.1). Catalysed by L-asparaginase: aspA (DFA_06150); L-asparaginase / beta-aspartyl-peptidase: DFA_05227.
* L-Asparagine <=> L-Aspartate. ATP + L-Aspartate + L-Glutamine + H2O <=> AMP + Diphosphate + L-Asparagine + L-Glutamate (R00578, EC 6.3.5.4). Catalysed by asparagine synthase (glutamine-hydrolysing): asns (DFA_04571).
* ITP <=> IDP. ATP + IDP <=> ADP + ITP (R00722, EC 2.7.4.6). Catalysed by nucleoside-diphosphate kinase: ndkC-2.
* Ethanol <=> Acetaldehyde. Ethanol + NAD+ <=> Acetaldehyde + NADH + H+ (R00754, EC 1.1.1.1). Catalysed by S-(hydroxymethyl)glutathione dehydrogenase / alcohol dehydrogenase: adh5.
* Dolichyl phosphate D-mannose <=> GDP-mannose + Dolichyl phosphate. GDP-mannose + Dolichyl phosphate <=> GDP + Dolichyl phosphate D-mannose (R01009, EC 2.4.1.83). Catalysed by dolichol-phosphate mannosyltransferase: DFA_09500; dolichol-phosphate mannosyltransferase subunit 3: dpm3 (DFA_03327).
* D-Ribose <=> D-Ribose 5-phosphate. ATP + D-Ribose <=> ADP + D-Ribose 5-phosphate (R01051, EC 2.7.1.15). Catalysed by ribokinase: DFA_05983.
* 2-Oxosuccinamate <=> Oxaloacetate. 2-Oxosuccinamate + H2O <=> Oxaloacetate + Ammonia (R00348, EC 3.5.1.3). Catalysed by omega-amidase: DFA_06111, nit2.
* Acyl-[acyl-carrier protein] <=> trans-2,3-Dehydroacyl-[acyl-carrier protein]. Acyl-[acyl-carrier protein] + NADP+ <=> trans-2,3-Dehydroacyl-[acyl-carrier protein] + NADPH + H+ (R01404, EC 1.3.1.-). Catalysed by mitochondrial enoyl-[acyl-carrier protein] reductase / trans-2-enoyl-CoA reductase: mecr.
* Cob(I)alamin <=> Cobamide coenzyme. ATP + Cob(I)alamin <=> Triphosphate + Cobamide coenzyme (R01492, EC 2.5.1.17). Catalysed by cob(I)alamin adenosyltransferase: DFA_06638.
* Deoxycytidine <=> dCMP. dCMP + H2O <=> Deoxycytidine + Orthophosphate (R01664, EC 3.1.3.5, 3.1.3.89). Catalysed by 5'-nucleotidase: DFA_04056; 5'-deoxynucleotidase: hddc2.
* Deoxycytidine <=> dCMP. ATP + Deoxycytidine <=> ADP + dCMP (R01666, EC 2.7.1.74). Catalysed by deoxyadenosine/deoxycytidine kinase: dak.
* (R)-S-Lactoylglutathione <=> (R)-Lactate. (R)-S-Lactoylglutathione + H2O <=> Glutathione + (R)-Lactate (R01736, EC 3.1.2.6). Catalysed by hydroxyacylglutathione hydrolase: gloB1 (DFA_09069).
* ADP-ribose <=> alpha-D-Ribose 1-phosphate. ADP-ribose + H2O <=> alpha-D-Ribose 1-phosphate + AMP (R01885, EC 3.6.1.21). Catalysed by ADP-sugar diphosphatase: DFA_06098.
* Imidazole-4-acetaldehyde <=> Imidazole-4-acetate. Imidazole-4-acetaldehyde + NAD+ + H2O <=> Imidazole-4-acetate + NADH + H+ (R04065, EC 1.2.1.3). Catalysed by aldehyde dehydrogenase (NAD+): hydA, DFA_08266; aldehyde dehydrogenase family 7 member A1: DFA_02437.
* N-Methylhistamine <=> Methylimidazole acetaldehyde. N-Methylhistamine + H2O + Oxygen <=> Methylimidazole acetaldehyde + Ammonia + Hydrogen peroxide (R04674, EC 1.4.3.4). Catalysed by monoamine oxidase: maoD, maoA, DFA_05170.
* Methylimidazole acetaldehyde <=> Methylimidazoleacetic acid. Methylimidazole acetaldehyde + NAD+ + H2O <=> Methylimidazoleacetic acid + NADH + H+ (R04996, EC 1.2.1.5). Catalysed by aldehyde dehydrogenase (NAD(P)+): comG.
* 5alpha-Pregnane-3,20-dione <=> Progesterone. 5alpha-Pregnane-3,20-dione + NADP+ <=> Progesterone + NADPH + H+ (R02208, EC 1.3.1.22). Catalysed by 3-oxo-5-alpha-steroid 4-dehydrogenase 3 / polyprenol reductase: DFA_07066.
* Arachidonate <=> Phosphatidylcholine. Phosphatidylcholine + H2O <=> 1-Acyl-sn-glycero-3-phosphocholine + Arachidonate (R01317, EC 3.1.1.4). Catalysed by phospholipase B1, membrane-associated: DFA_12052.
* Prostaglandin D2 <=> Prostaglandin H2. Prostaglandin H2 <=> Prostaglandin D2 (R02266, EC 5.3.99.2). Catalysed by prostaglandin-H2 D-isomerase / glutathione transferase: DFA_02259, DFA_03910, DFA_03927, DFA_04484, DFA_04599, DFA_11252.
* Nicotinamide-beta-riboside <=> Nicotinamide D-ribonucleotide. Nicotinamide D-ribonucleotide + H2O <=> Nicotinamide-beta-riboside + Orthophosphate (R02323, EC 3.1.3.5). Catalysed by 5'-nucleotidase: DFA_04056.
* Nicotinamide D-ribonucleotide <=> NAD+. ATP + Nicotinamide D-ribonucleotide <=> Diphosphate + NAD+ (R00137, EC 2.7.7.1, 2.7.7.18). Catalysed by nicotinamide mononucleotide adenylyltransferase: DFA_04699.
* Deoxycytidine <=> Deoxyuridine. Deoxycytidine + H2O <=> Deoxyuridine + Ammonia (R02485, EC 3.5.4.5). Catalysed by cytidine deaminase: cda.
* Deoxyuridine <=> dUMP. ATP + Deoxyuridine <=> ADP + dUMP (R02099, EC 2.7.1.21). Catalysed by thymidine kinase: thyB, DFA_12272.
* Deoxyuridine <=> dUMP. dUMP + H2O <=> Deoxyuridine + Orthophosphate (R02102, EC 3.1.3.5, 3.1.3.89). Catalysed by 5'-nucleotidase: DFA_04056; 5'-deoxynucleotidase: hddc2.
* Deoxyuridine <=> Uracil. Deoxyuridine + Orthophosphate <=> Uracil + 2-Deoxy-D-ribose 1-phosphate (R02484, EC 2.4.2.3). Catalysed by uridine phosphorylase: udpB, udpA.
* Cinnamoyl-CoA <=> trans-Cinnamate. ATP + trans-Cinnamate + CoA <=> AMP + Diphosphate + Cinnamoyl-CoA (R02255, EC 6.2.1.12). Catalysed by 4-coumarate--CoA ligase: 4cl1.
* N-Trimethyl-2-aminoethylphosphonate <=> CMP-N-trimethyl-2-aminoethylphosphonate. CTP + N-Trimethyl-2-aminoethylphosphonate <=> Diphosphate + CMP-N-trimethyl-2-aminoethylphosphonate (R02590, EC 2.7.7.15). Catalysed by choline-phosphate cytidylyltransferase: DFA_04606.
* beta-D-Fructose 6-phosphate <=> alpha-D-Glucose 6-phosphate. alpha-D-Glucose 6-phosphate <=> beta-D-Fructose 6-phosphate (R02740, EC 5.3.1.9). Catalysed by glucose-6-phosphate isomerase: gpi.
* 2-Deoxy-D-ribose 5-phosphate <=> Deoxyribose. 2-Deoxy-D-ribose 5-phosphate + ADP <=> Deoxyribose + ATP (R02750, EC 2.7.1.15). Catalysed by ribokinase: DFA_05983.
* 5-Hydroxyindoleacetaldehyde <=> Serotonin. Serotonin + H2O + Oxygen <=> 5-Hydroxyindoleacetaldehyde + Ammonia + Hydrogen peroxide (R02908, EC 1.4.3.4). Catalysed by monoamine oxidase: maoD, maoA, DFA_05170.
* Leukotriene B4 <=> Leukotriene A4. Leukotriene A4 + H2O <=> Leukotriene B4 (R03057, EC 3.3.2.6). Catalysed by leukotriene-A4 hydrolase: lkhA (DFA_08418).
* 4-Trimethylammoniobutanal <=> 4-Trimethylammoniobutanoate. 4-Trimethylammoniobutanal + NAD+ + H2O <=> 4-Trimethylammoniobutanoate + NADH + H+ (R03283, EC 1.2.1.3). Catalysed by aldehyde dehydrogenase (NAD+): hydA, DFA_08266; aldehyde dehydrogenase family 7 member A1: DFA_02437.
* Pseudouridine <=> Pseudouridine 5'-phosphate. ATP + Pseudouridine <=> ADP + Pseudouridine 5'-phosphate (R03315, EC 2.7.1.83). Catalysed by pseudouridylate synthase / pseudouridine kinase: DFA_07675.
* 1D-myo-Inositol 3,4,5,6-tetrakisphosphate <=> 1D-myo-Inositol 1,3,4,5,6-pentakisphosphate. ATP + 1D-myo-Inositol 3,4,5,6-tetrakisphosphate <=> ADP + 1D-myo-Inositol 1,3,4,5,6-pentakisphosphate (R03479, EC 2.7.1.134). Catalysed by inositol-1,3,4-trisphosphate 5/6-kinase / inositol-tetrakisphosphate 1-kinase: ITPK1.
* Carbamate <=> Carbamoyl phosphate. ATP + Carbamate <=> ADP + Carbamoyl phosphate (R01395, EC 6.3.5.5). Catalysed by carbamoyl-phosphate synthase / aspartate carbamoyltransferase / dihydroorotase: pyr1-3.
* Hydrogen selenide <=> Selenophosphoric acid. ATP + Hydrogen selenide + H2O <=> AMP + Selenophosphoric acid + Orthophosphate (R03595, EC 2.7.9.3). Catalysed by selenide, water dikinase: selD (DFA_11143).
* Selenophosphoric acid <=> L-Selenocysteinyl-tRNA(Sec). O-Phosphoseryl-tRNA(Sec) + Selenophosphoric acid + H2O <=> L-Selenocysteinyl-tRNA(Sec) + 2 Orthophosphate (R08224, EC 2.9.1.2). Catalysed by O-phospho-L-seryl-tRNASec:L-selenocysteinyl-tRNA synthase: sepsecs (DFA_01728).
* Linoleate <=> Phosphatidylcholine. Phosphatidylcholine + H2O <=> 1-Acyl-sn-glycero-3-phosphocholine + Linoleate (R07064, EC 3.1.1.4). Catalysed by phospholipase B1, membrane-associated: DFA_12052.
* Glutaminyl-tRNA <=> L-Glutamine. ATP + L-Glutamine + tRNA(Gln) <=> AMP + Diphosphate + Glutaminyl-tRNA (R03652, EC 6.1.1.18). Catalysed by glutaminyl-tRNA synthetase: glnS (DFA_03547).
* 2-Dehydro-3-deoxy-L-fuconate <=> L-Fuconate. L-Fuconate <=> 2-Dehydro-3-deoxy-L-fuconate + H2O (R03688, EC 4.2.1.68). Catalysed by L-fuconate dehydratase: DFA_10055.
* Aminoacetone <=> Methylglyoxal. Aminoacetone + H2O + Oxygen <=> Methylglyoxal + Ammonia + Hydrogen peroxide (R02529, EC 1.4.3.4). Catalysed by monoamine oxidase: maoD, maoA, DFA_05170.
* Tryparedoxin <=> Tryparedoxin disulfide. 2'-Deoxyribonucleoside diphosphate + Tryparedoxin disulfide + H2O <=> Ribonucleoside diphosphate + Tryparedoxin (R08363, EC 1.17.4.1). Catalysed by ribonucleoside-diphosphate reductase subunit M1: rnrA.
* Protein lysine <=> Protein N6-methyl-L-lysine. Protein lysine + S-Adenosyl-L-methionine <=> Protein N6-methyl-L-lysine + S-Adenosyl-L-homocysteine (R03875, EC 2.1.1.354, 2.1.1.361, 2.1.1.364). Catalysed by [histone H3]-lysine4 N-trimethyltransferase MLL3: DFA_05766; [histone H4]-lysine20 N-methyltransferase SETD8: DFA_00963; [histone H3]-lysine4 N-methyltransferase: DFA_11520.
* Protein N6-methyl-L-lysine <=> Protein N6,N6-dimethyl-L-lysine. S-Adenosyl-L-methionine + Protein N6-methyl-L-lysine <=> S-Adenosyl-L-homocysteine + Protein N6,N6-dimethyl-L-lysine (R04866, EC 2.1.1.354). Catalysed by [histone H3]-lysine4 N-trimethyltransferase MLL3: DFA_05766.
* Protein N6,N6-dimethyl-L-lysine <=> Protein N6,N6,N6-trimethyl-L-lysine. S-Adenosyl-L-methionine + Protein N6,N6-dimethyl-L-lysine <=> S-Adenosyl-L-homocysteine + Protein N6,N6,N6-trimethyl-L-lysine (R04867, EC 2.1.1.354). Catalysed by [histone H3]-lysine4 N-trimethyltransferase MLL3: DFA_05766.
* Glutaminyl-tRNA <=> L-Glutamyl-tRNA(Gln). Glutaminyl-tRNA + L-Glutamate + Orthophosphate + ADP <=> L-Glutamyl-tRNA(Gln) + L-Glutamine + ATP + H2O (R03905, EC 6.3.5.7). Catalysed by aspartyl-tRNA(Asn)/glutamyl-tRNA(Gln) amidotransferase subunit A: gatA (DFA_01228); aspartyl-tRNA(Asn)/glutamyl-tRNA(Gln) amidotransferase subunit B: gatB (DFA_07911); aspartyl-tRNA(Asn)/glutamyl-tRNA(Gln) amidotransferase subunit C: gatC (DFA_10957).
* 3-Hydroxyisovaleryl-CoA <=> 3-Methylcrotonyl-CoA. 3-Hydroxyisovaleryl-CoA <=> 3-Methylcrotonyl-CoA + H2O (R04137, EC 4.2.1.17). Catalysed by enoyl-CoA hydratase: echs1, DFA_08632.
* Globoside <=> alpha-D-Galactosyl-(1->4)-beta-D-galactosyl-(1->4)-beta-D-glucosyl-(1<->1)-ceramide. alpha-D-Galactosyl-(1->4)-beta-D-galactosyl-(1->4)-beta-D-glucosyl-(1<->1)-ceramide + N-Acetyl-D-galactosamine <=> Globoside + H2O (R04184, EC 3.2.1.52). Catalysed by hexosaminidase: nagC, nagE, nagA.
* alpha-D-Galactosyl-(1->4)-beta-D-galactosyl-(1->4)-beta-D-glucosyl-(1<->1)-ceramide <=> Lactosylceramide. alpha-D-Galactosyl-(1->4)-beta-D-galactosyl-(1->4)-beta-D-glucosyl-(1<->1)-ceramide + H2O <=> D-Galactose + Lactosylceramide (R03618, EC 3.2.1.22). Catalysed by alpha-galactosidase: DFA_08164, melA, DFA_08903.
* (2S,3S)-3-Hydroxy-2-methylbutanoyl-CoA <=> 2-Methylbut-2-enoyl-CoA. (2S,3S)-3-Hydroxy-2-methylbutanoyl-CoA <=> 2-Methylbut-2-enoyl-CoA + H2O (R04204, EC 4.2.1.17). Catalysed by enoyl-CoA hydratase: echs1, DFA_08632.
* 2-Methylbut-2-enoyl-CoA <=> (S)-2-Methylbutanoyl-CoA. (S)-2-Methylbutanoyl-CoA + Acceptor <=> 2-Methylbut-2-enoyl-CoA + Reduced acceptor (R03172, EC 1.3.8.5). Catalysed by short-chain 2-methylacyl-CoA dehydrogenase: acadsb.
* 2-Aminoethylphosphonate <=> CMP-2-aminoethylphosphonate. CTP + 2-Aminoethylphosphonate <=> Diphosphate + CMP-2-aminoethylphosphonate (R04247, EC 2.7.7.14). Catalysed by ethanolamine-phosphate cytidylyltransferase: pctA.
* CMP-2-aminoethylphosphonate <=> Diacylglyceryl-2-aminoethylphosphonate. CMP-2-aminoethylphosphonate + 1,2-Diacyl-sn-glycerol <=> CMP + Diacylglyceryl-2-aminoethylphosphonate (R04920, EC 2.7.8.1). Catalysed by ethanolaminephosphotransferase: captD, captC, captA, captB.
* O-1-Alk-1-enyl-2-acyl-sn-glycero-3-phosphoethanolamine <=> 1-Alkyl-2-acylglycerophosphoethanolamine. 1-Alkyl-2-acylglycerophosphoethanolamine + 2 Ferrocytochrome b5 + Oxygen + 2 H+ <=> O-1-Alk-1-enyl-2-acyl-sn-glycero-3-phosphoethanolamine + 2 Ferricytochrome b5 + 2 H2O (R04571, EC 1.14.19.77). Catalysed by plasmanylethanolamine desaturase: DFA_02722.
* O-1-Alk-1-enyl-2-acyl-sn-glycero-3-phosphoethanolamine <=> 1-Alkenyl-2-acylglycerol. O-1-Alk-1-enyl-2-acyl-sn-glycero-3-phosphoethanolamine + H2O <=> 1-Alkenyl-2-acylglycerol + Ethanolamine phosphate (R07381, EC 3.1.4.3). Catalysed by phospholipase C: DFA_00818.
* O-1-Alk-1-enyl-2-acyl-sn-glycero-3-phosphoethanolamine <=> 1-Alkenyl-2-acylglycerol. O-1-Alk-1-enyl-2-acyl-sn-glycero-3-phosphoethanolamine + CMP <=> 1-Alkenyl-2-acylglycerol + CDP-ethanolamine (R07384, EC 2.7.8.1). Catalysed by ethanolaminephosphotransferase: captD, captC, captA, captB.
* O-1-Alk-1-enyl-2-acyl-sn-glycero-3-phosphoethanolamine <=> 2-Acyl-1-(1-alkenyl)-sn-glycero-3-phosphate. O-1-Alk-1-enyl-2-acyl-sn-glycero-3-phosphoethanolamine + H2O <=> 2-Acyl-1-(1-alkenyl)-sn-glycero-3-phosphate + Ethanolamine (R07385, EC 3.1.4.4). Catalysed by phospholipase D1/2: pldA, pldB, pldC.
* Phosphatidylinositol-3,4,5-trisphosphate <=> 1-Phosphatidyl-D-myo-inositol 4,5-bisphosphate. Phosphatidylinositol-3,4,5-trisphosphate + H2O <=> 1-Phosphatidyl-D-myo-inositol 4,5-bisphosphate + Orthophosphate (R04513, EC 3.1.3.67). Catalysed by phosphatidylinositol-3,4,5-trisphosphate 3-phosphatase and dual-specificity protein phosphatase PTEN: DFA_00730, pten.
* Phosphatidylinositol-3,4,5-trisphosphate <=> 1-Phosphatidyl-D-myo-inositol 4,5-bisphosphate. ATP + 1-Phosphatidyl-D-myo-inositol 4,5-bisphosphate <=> ADP + Phosphatidylinositol-3,4,5-trisphosphate (R04545, EC 2.7.1.153). Catalysed by phosphatidylinositol-4,5-bisphosphate 3-kinase catalytic subunit alpha/beta/delta: DFA_00682, pikB (DFA_02787), pikC (DFA_06196), pikF (DFA_10225), pikA (DFA_11886).
* N-Acetyl-D-galactosaminyl-(N-acetylneuraminyl)-D-galactosyl-D-glucosylceramide <=> GM3. N-Acetyl-D-galactosaminyl-(N-acetylneuraminyl)-D-galactosyl-D-glucosylceramide + H2O <=> GM3 + N-Acetyl-D-galactosamine (R04586, EC 3.2.1.52). Catalysed by hexosaminidase: nagC, nagE, nagA.
* 5-Hydroxyindoleacetaldehyde <=> 5-Hydroxyindoleacetate. 5-Hydroxyindoleacetaldehyde + NAD+ + H2O <=> 5-Hydroxyindoleacetate + H+ + NADH (R04903, EC 1.2.1.3). Catalysed by aldehyde dehydrogenase (NAD+): hydA, DFA_08266; aldehyde dehydrogenase family 7 member A1: DFA_02437.
* 5-Hydroxykynurenamine <=> 4,6-Dihydroxyquinoline. 5-Hydroxykynurenamine + H2O + Oxygen <=> 4,6-Dihydroxyquinoline + Ammonia + Hydrogen peroxide + H2O (R04908, EC 1.4.3.4). Catalysed by monoamine oxidase: maoD, maoA, DFA_05170.
* Se-Methyl-L-selenocysteine <=> Methaneselenol. Se-Methyl-L-selenocysteine + H2O <=> Pyruvate + Ammonia + Methaneselenol (R09366, EC 4.4.1.1, 4.4.1.13). Catalysed by kynurenine---oxoglutarate transaminase / cysteine-S-conjugate beta-lyase / glutamine---phenylpyruvate transaminase: ccbl; cystathionine gamma-lyase: cysA.
* L-Selenocystathionine <=> Selenohomocysteine. L-Selenocystathionine + H2O <=> Selenohomocysteine + Ammonia + Pyruvate (R04941, EC 4.4.1.13). Catalysed by kynurenine---oxoglutarate transaminase / cysteine-S-conjugate beta-lyase / glutamine---phenylpyruvate transaminase: ccbl.
* Selenohomocysteine <=> L-Selenomethionine. Selenohomocysteine + 5-Methyltetrahydropteroyltri-L-glutamate <=> L-Selenomethionine + Tetrahydropteroyltri-L-glutamate (R09365, EC 2.1.1.13, 2.1.1.14). Catalysed by 5-methyltetrahydrofolate--homocysteine methyltransferase: mtr; 5-methyltetrahydropteroyltriglutamate--homocysteine methyltransferase: DFA_05948.
* L-Selenomethionine <=> Methaneselenol. L-Selenomethionine + H2O <=> Methaneselenol + Ammonia + 2-Oxobutanoate (R04770, EC 4.4.1.1). Catalysed by cystathionine gamma-lyase: cysA.
* L-Selenomethionine <=> Selenomethionyl-tRNA(Met). ATP + L-Selenomethionine + tRNA(Met) <=> AMP + Diphosphate + Selenomethionyl-tRNA(Met) (R04773, EC 6.1.1.10). Catalysed by methionyl-tRNA synthetase: mmetS (DFA_08883), metS (DFA_11944).
* GA2 <=> Lactosylceramide. GA2 + H2O <=> Lactosylceramide + N-Acetyl-D-galactosamine (R03492, EC 3.2.1.52). Catalysed by hexosaminidase: nagC, nagE, nagA.
* trans-3-Chloroacrylic acid <=> trans-3-Chloroallyl aldehyde. trans-3-Chloroallyl aldehyde + H2O <=> trans-3-Chloroacrylic acid + 2 H+ (R05237, EC 1.2.1.3). Catalysed by aldehyde dehydrogenase (NAD+): hydA, DFA_08266.
* trans-3-Chloroallyl aldehyde <=> trans-3-Chloro-2-propene-1-ol. trans-3-Chloro-2-propene-1-ol + NAD+ <=> trans-3-Chloroallyl aldehyde + NADH + H+ (R05233, EC 1.1.1.1). Catalysed by S-(hydroxymethyl)glutathione dehydrogenase / alcohol dehydrogenase: adh5.
* cis-3-Chloroacrylic acid <=> cis-3-Chloroallyl aldehyde. cis-3-Chloroallyl aldehyde + H2O <=> cis-3-Chloroacrylic acid + 2 H+ (R05238, EC 1.2.1.3). Catalysed by aldehyde dehydrogenase (NAD+): hydA, DFA_08266.
* cis-3-Chloroallyl aldehyde <=> cis-3-Chloro-2-propene-1-ol. cis-3-Chloro-2-propene-1-ol + NAD+ <=> cis-3-Chloroallyl aldehyde + NADH + H+ (R05234, EC 1.1.1.1). Catalysed by S-(hydroxymethyl)glutathione dehydrogenase / alcohol dehydrogenase: adh5.
* Chloroacetic acid <=> Chloroacetaldehyde. Chloroacetaldehyde + NAD+ + H2O <=> Chloroacetic acid + NADH + H+ (R05286, EC 1.2.1.3). Catalysed by aldehyde dehydrogenase (NAD+): hydA, DFA_08266.
* 1-Phosphatidyl-1D-myo-inositol 3,5-bisphosphate <=> 1-Phosphatidyl-1D-myo-inositol 3-phosphate. ATP + 1-Phosphatidyl-1D-myo-inositol 3-phosphate <=> ADP + 1-Phosphatidyl-1D-myo-inositol 3,5-bisphosphate (R05802, EC 2.7.1.150). Catalysed by 1-phosphatidylinositol-3-phosphate 5-kinase: pip5k3 (DFA_10824).
* Forssman antigen <=> Globoside. H2O + Forssman antigen <=> N-Acetyl-D-galactosamine + Globoside (R05966, EC 3.2.1.49). Catalysed by alpha-N-acetylgalactosaminidase: DFA_08734.
* 1-(1-Alkenyl)-sn-glycero-3-phosphoethanolamine <=> O-1-Alk-1-enyl-2-acyl-sn-glycero-3-phosphoethanolamine. O-1-Alk-1-enyl-2-acyl-sn-glycero-3-phosphoethanolamine + H2O <=> 1-(1-Alkenyl)-sn-glycero-3-phosphoethanolamine + Carboxylate (R07379, EC 3.1.1.4). Catalysed by phospholipase B1, membrane-associated: DFA_12052.
* (R)-Lipoate <=> Lipoyl-AMP. ATP + (R)-Lipoate <=> Diphosphate + Lipoyl-AMP (R07770, EC 6.3.1.20). Catalysed by lipoate---protein ligase: DFA_11258.
* 9-cis-Retinol <=> 9-cis-Retinal. 9-cis-Retinol + NADP+ <=> 9-cis-Retinal + NADPH + H+ (R08383, EC 1.1.1.-). Catalysed by retinol dehydrogenase 12: DFA_01654.
* N-Acetyl-D-galactosamine <=> N-Acetyl-alpha-D-galactosamine 1-phosphate. N-Acetyl-D-galactosamine + ATP <=> N-Acetyl-alpha-D-galactosamine 1-phosphate + ADP (R08967, EC 2.7.1.157). Catalysed by N-acetylgalactosamine kinase: galK (DFA_05675).
* Phosphatidylinositol-3,4,5-trisphosphate <=> 1-Phosphatidyl-1D-myo-inositol 3,4-bisphosphate. Phosphatidylinositol-3,4,5-trisphosphate + H2O <=> 1-Phosphatidyl-1D-myo-inositol 3,4-bisphosphate + Orthophosphate (R09827, EC 3.1.3.36, 3.1.3.86). Catalysed by inositol polyphosphate 5-phosphatase INPP5B/F: Dd5P4; phosphatidylinositol-3,4,5-trisphosphate 5-phosphatase 1: Dd5P1 (DFA_08125); synaptojanin: Dd5P2, Dd5P3.
* Linamarin <=> Acetone cyanohydrin. Linamarin + H2O <=> Acetone cyanohydrin + beta-D-Glucose (R10040, EC 3.2.1.21). Catalysed by beta-glucosidase: gluA.
* Very-long-chain (3R)-3-hydroxyacyl-CoA <=> Very-long-chain 3-oxoacyl-CoA. Very-long-chain (3R)-3-hydroxyacyl-CoA + NADP+ <=> Very-long-chain 3-oxoacyl-CoA + NADPH + H+ (R10826, EC 1.1.1.330). Catalysed by 17beta-estradiol 17-dehydrogenase / very-long-chain 3-oxoacyl-CoA reductase: DFA_11026.
* Very-long-chain (3R)-3-hydroxyacyl-CoA <=> Very-long-chain trans-2,3-dehydroacyl-CoA. Very-long-chain (3R)-3-hydroxyacyl-CoA <=> Very-long-chain trans-2,3-dehydroacyl-CoA + H2O (R10827, EC 4.2.1.134). Catalysed by very-long-chain (3R)-3-hydroxyacyl-CoA dehydratase: DFA_06437, DFA_07051.
* 1-Phosphatidyl-1D-myo-inositol 3,5-bisphosphate <=> 1-Phosphatidyl-1D-myo-inositol 5-phosphate. 1-Phosphatidyl-1D-myo-inositol 3,5-bisphosphate + H2O <=> 1-Phosphatidyl-1D-myo-inositol 5-phosphate + Orthophosphate (R10928, EC 3.1.3.95). Catalysed by myotubularin-related protein 1/2: DFA_07597, DFA_10009; myotubularin-related protein 14: DFA_02288.
* (S)-2-Aminobutanoate <=> 2-Oxobutanoate. (S)-2-Aminobutanoate + 2-Oxoglutarate <=> 2-Oxobutanoate + L-Glutamate (R10991, EC 2.6.1.42). Catalysed by branched-chain amino acid aminotransferase: bcaA.
* (S)-2-Aminobutanoate <=> gamma-L-Glutamyl-L-2-aminobutyrate. ATP + L-Glutamate + (S)-2-Aminobutanoate <=> ADP + Orthophosphate + gamma-L-Glutamyl-L-2-aminobutyrate (R10993, EC 6.3.2.2). Catalysed by glutamate---cysteine ligase catalytic subunit: gcsA.
* gamma-L-Glutamyl-L-2-aminobutyrate <=> Ophthalmate. ATP + gamma-L-Glutamyl-L-2-aminobutyrate + Glycine <=> ADP + Orthophosphate + Ophthalmate (R10994, EC 6.3.2.3). Catalysed by glutathione synthase: gshB.
* (R)-Lipoate <=> Enzyme N6-(lipoyl)lysine. ATP + (R)-Lipoate + [Lipoyl-carrier protein]-L-lysine <=> Protein N6-(lipoyl)lysine + AMP + Diphosphate (R11143, EC 6.3.1.20). Catalysed by lipoate---protein ligase: DFA_11258.
* 1-Phosphatidyl-1D-myo-inositol 3,5-bisphosphate <=> 1-Phosphatidyl-1D-myo-inositol 3-phosphate. 1-Phosphatidyl-1D-myo-inositol 3,5-bisphosphate + H2O <=> 1-Phosphatidyl-1D-myo-inositol 3-phosphate + Orthophosphate (R12124, EC 3.1.3.-). Catalysed by phosphatidylinositol 3,5-bisphosphate 5-phosphatase: DFA_03440.
* Polyprenol <=> Dolichol. Dolichol + NADP+ <=> Polyprenol + NADPH + H+ (R12299, EC 1.3.1.94). Catalysed by 3-oxo-5-alpha-steroid 4-dehydrogenase 3 / polyprenol reductase: DFA_07066.
* Dolichol <=> Dolichyl phosphate. CTP + Dolichol <=> CDP + Dolichyl phosphate (R01018, EC 2.7.1.108). Catalysed by dolichol kinase: DFA_01668.
* Dolichal <=> ditrans,polycis-Polyprenal. Dolichal + NADP+ <=> ditrans,polycis-Polyprenal + NADPH + H+ (R13444, EC 1.3.1.94). Catalysed by 3-oxo-5-alpha-steroid 4-dehydrogenase 3 / polyprenol reductase: DFA_07066.
* (R)-Lipoate <=> Lipoylprotein. ATP + (R)-Lipoate + Glycine cleavage system H <=> Lipoylprotein + AMP + Diphosphate (R12433, EC 6.3.1.20). Catalysed by lipoate---protein ligase: DFA_11258.
* Dihydrolipoate <=> Dihydrolipoyl-AMP. ATP + Dihydrolipoate <=> Dihydrolipoyl-AMP + Diphosphate (R12434). Catalysed by lipoate---protein ligase: DFA_11258.
* C22972 <=> C22966 + Hexadecanoic acid. C22972 + H2O <=> C22966 + Hexadecanoic acid (R12687, EC 3.-.-.-). Catalysed by GPI inositol-deacylase: DFA_03640.
* Daidzin <=> Daidzein. Daidzin + H2O <=> Daidzein + beta-D-Glucose (R13051, EC 3.2.1.21). Catalysed by beta-glucosidase: gluA.
* Acyl-[acyl-carrier protein] + Malonyl-[acyl-carrier protein] <=> 3-Oxoacyl-[acyl-carrier protein] + CO2 + Acyl-carrier protein (R02768, EC 2.3.1.179). Catalysed by 3-oxoacyl-[acyl-carrier-protein] synthase II: DFA_11318.

Other genes on the map
* ucr (DFA_02272): ubiquinol-cytochrome-c reductase subunit [K00411; EC 7.1.1.8]
* cytb (Difao_mp18): cytochrome b [K00412]
* cyc1 (DFA_12058): cytochrome c1 [K00413]
* uqcrb (DFA_10839): cytochrome bd ubiquinol oxidase [K00417]
* DFA_02874: ubiquinol-cytochrome-c reductase subunit [K00419]
* DFA_00047: delta 9 fatty acid desaturase [K00507; EC 1.14.19.1]
* DFA_01414: delta 9 fatty acid desaturase [K00507; EC 1.14.19.1]
* patB (DFA_05287): P-type ATPase [K01535; EC 7.1.2.1]
* atp6 (Difao_mp26): ATPase subunit 6 [K02126]
* atp9 (Difao_mp16): ATPase subunit 9 [K02128]
* atp1 (Difao_mp11): ATPase subunit 1 [K02132]
* atp5b (DFA_00005): ATP synthase beta chain [K02133; EC 7.1.2.2]
* atp5D (DFA_09343): ATP synthase F1 delta [K02134]
* atp5e (DFA_09364): ATP synthase epsilon chain [K02135]
* vatH (DFA_07440): vacuolar ATP synthase subunit H [K02144]
* vatA (DFA_05337): vacuolar H+-ATPase A subunit [K02145; EC 7.1.2.2]
* DFA_05595: hypothetical protein [K02145; EC 7.1.2.2]
* vatD-2 (DFA_01045): vacuolar ATPase subunit DVA41 [K02146]
* DFA_05284: hypothetical protein [K02146]
* vatB (DFA_07259): vacuolar H+ ATPase B subunit [K02147]
* vatC (DFA_08546): H(+)-transporting ATPase [K02148]
* DFA_04291: vacuolar ATP synthase subunit D [K02149]
* vatE (DFA_03992): vacuolar H+-ATPase E subunit [K02150]
* vatF (DFA_06076): vacuolar H+ ATPase F subunit [K02151]
* DFA_11941: vacuolar ATP synthase subunit G [K02152]
* DFA_01434: hypothetical protein [K02153]
* vatM (DFA_09893): vacuolar proton ATPase [K02154]
* vatP (DFA_00627): vacuolar ATPase proteolipid subunit [K02155]
* cox1/2 (Difao_mp07): cytochrome oxidase subunit 1/2 [K02256; EC 7.1.1.9]
* cox11 (DFA_11872): cytochrome c oxidase assembly protein [K02258]
* DFA_03484: hypothetical protein [K02260]
* cox3 (Difao_mp05): cytochrome oxidase subunit 3 [K02262]
* cxgE (DFA_12084): cytochrome c oxidase subunit VIIe [K02269]
* nagB1 (DFA_03919): glucosamine-6-phosphate isomerase [K02564; EC 3.5.99.6]
* gnpda1 (DFA_11003): glucosamine-6-phosphate isomerase [K02564; EC 3.5.99.6]
* DFA_03375: putative acetyl-CoA transporter [K03372; EC 2.3.1.-]
* DFA_00626: Vacuolar ATP synthase 21 kDa proteolipid subunit [K03661]
* DFA_01597: calcium-binding EF-hand domain-containing protein [K03885; EC 1.6.5.9]
* DFA_02191: pyridine nucleotide-disulfide oxidoreductase [K03885; EC 1.6.5.9]
* DFA_04649: putative NADH dehydrogenase [K03885; EC 1.6.5.9]
* ndufs4 (DFA_11402): ETC complex I subunit conserved family protein [K03937]
* DFA_00332: putative NADH dehydrogenase [K03939]
* DFA_10874: hypothetical protein [K03945]
* DFA_04680: putative NADH dehydrogenase [K03946]
* ndufa5 (DFA_11750): NADH dehydrogenase [K03949]
* DFA_05811: putative NADH dehydrogenase [K03952]
* DFA_06623: deoxyguanosine kinase [K03954]
* ndufab1 (DFA_10864): acyl carrier protein [K03955]
* DFA_04479: hypothetical protein [K03963]
* DFA_12070: hypothetical protein [K03965]
* DFA_02450: hypothetical protein [K05289]
* pigK (DFA_03349): phosphatidylinositol glycan [K05290]
* pigS (DFA_08939): phosphatidylinositol glycan [K05291]
* pigT (DFA_03194): hypothetical protein [K05292]
* DFA_01193: GPI transamidase subunit PIG-U family protein [K05293]
* cytC (DFA_03395): cytochrome c [K08738]
* ndufa12 (DFA_09778): NADH dehydrogenase ubiquinone 1 alpha subcomplex subunit 12 [K11352]
* DFA_11247: GRIM-19 domain-containing protein [K11353]
* DFA_04839: membrane bound O-acyl transferase family protein [K25162]

Modules complete in this genome
* Serine biosynthesis, glycerate-3P => serine (M00020)
* C10-C20 isoprenoid biosynthesis, non-plant eukaryotes (M00367)
* Ubiquinone biosynthesis, eukaryotes, 4-hydroxybenzoate + polyprenyl-PP => ubiquinone (M00128)
* Pyrimidine degradation, uracil => beta-alanine, thymine => 3-aminoisobutanoate (M00046)
* Adenine ribonucleotide biosynthesis, IMP => ADP,ATP (M00049)
* Pyrimidine ribonucleotide biosynthesis, UMP => UDP/UTP,CDP/CTP (M00052)
* beta-Oxidation, acyl-CoA synthesis (M00086)
* Cysteine biosynthesis, homocysteine + serine => cysteine (M00338)
* Histidine degradation, histidine => N-formiminoglutamate => glutamate (M00045)
* Citrate cycle, first carbon oxidation, oxaloacetate => 2-oxoglutarate (M00010)
* Glyoxylate cycle (M00012)
* Glycolysis, core module involving three-carbon compounds (M00002)
* Gluconeogenesis, oxaloacetate => fructose-6P (M00003)
* Pentose phosphate pathway (Pentose phosphate cycle) (M00004)
* PRPP biosynthesis, ribose-5P => PRPP (M00005)
* Pentose phosphate pathway, oxidative phase, glucose-6P => ribulose-5P (M00006)
* Glycolysis (Embden-Meyerhof pathway), glucose => pyruvate (M00001)
* Fatty acid elongation in endoplasmic reticulum (M00415)
* Pentose phosphate pathway, non-oxidative phase, fructose-6P => ribose-5P (M00007)
* Threonine biosynthesis, aspartate => homoserine => threonine (M00018)
* C5 isoprenoid biosynthesis, mevalonate pathway (M00095)
* Acylglycerol degradation (M00098)
* Sphingosine degradation (M00100)
* C4-dicarboxylic acid cycle, phosphoenolpyruvate carboxykinase type (M00170)
* Propanoyl-CoA metabolism, propanoyl-CoA => succinyl-CoA (M00741)
* Cytochrome bc1 complex respiratory unit (M00151)
* UDP-Glc biosynthesis, Glc => UDP-Glc (M00549)
* Glycine cleavage system (M00621)
* CAM (Crassulacean acid metabolism), dark (M00168)
* Pyruvate oxidation, pyruvate => acetyl-CoA (M00307)
* Triacylglycerol biosynthesis (M00089)
* Phosphatidylcholine (PC) biosynthesis, PE => PC (M00091)
* Phosphatidylethanolamine (PE) biosynthesis, ethanolamine => PE (M00092)
* Tetrahydrobiopterin biosynthesis, GTP => BH4 (M00842)
* Glycogen degradation, glycogen => glucose-6P (M00855)
* Proline degradation, proline => glutamate (M00970)
* Proline metabolism (M00972)
* Pyridoxal phosphate biosynthesis, R5P + glyceraldehyde-3P + glutamine => pyridoxal-P (M00916)
* GDP-L-Fuc biosynthesis, GDP-Man => GDP-L-Fuc (M01016)
* GDP-Man biosynthesis, Fru-6P => GDP-Man (M01000)

Related pathways
* Glycolysis / Gluconeogenesis; Citrate cycle (TCA cycle); Pentose phosphate pathway; Pentose and glucuronate interconversions; Fructose and mannose metabolism; Galactose metabolism; Ascorbate and aldarate metabolism; Fatty acid biosynthesis; Fatty acid elongation; Fatty acid degradation; Steroid biosynthesis; Ubiquinone and other terpenoid-quinone biosynthesis; Oxidative phosphorylation; Arginine biosynthesis; Purine metabolism; Caffeine metabolism; Pyrimidine metabolism; Alanine, aspartate and glutamate metabolism; Glycine, serine and threonine metabolism; Monobactam biosynthesis; Cysteine and methionine metabolism; Valine, leucine and isoleucine degradation; Valine, leucine and isoleucine biosynthesis; Lysine biosynthesis; Lysine degradation; Arginine and proline metabolism; Histidine metabolism; Tyrosine metabolism; Phenylalanine metabolism; Tryptophan metabolism; Phenylalanine, tyrosine and tryptophan biosynthesis; beta-Alanine metabolism; Taurine and hypotaurine metabolism; Phosphonate and phosphinate metabolism; Selenocompound metabolism; Cyanoamino acid metabolism; D-Amino acid metabolism; Glutathione metabolism; Starch and sucrose metabolism; N-Glycan biosynthesis; Other glycan degradation; Various types of N-glycan biosynthesis; Amino sugar and nucleotide sugar metabolism; Glycosaminoglycan degradation; Glycerolipid metabolism; Inositol phosphate metabolism; Glycosylphosphatidylinositol (GPI)-anchor biosynthesis; Glycerophospholipid metabolism; Ether lipid metabolism; Arachidonic acid metabolism; alpha-Linolenic acid metabolism; Sphingolipid metabolism; Glycosphingolipid biosynthesis - globo and isoglobo series; Glycosphingolipid biosynthesis - ganglio series; Pyruvate metabolism; Glyoxylate and dicarboxylate metabolism; Propanoate metabolism; Butanoate metabolism; One carbon pool by folate; Carbon fixation by Calvin cycle; Thiamine metabolism; Riboflavin metabolism; Vitamin B6 metabolism; Nicotinate and nicotinamide metabolism; Pantothenate and CoA biosynthesis; Biotin metabolism; Lipoic acid metabolism; Folate biosynthesis; Porphyrin metabolism; Terpenoid backbone biosynthesis; Nitrogen metabolism; Sulfur metabolism; Biosynthesis of various plant secondary metabolites; Biosynthesis of unsaturated fatty acids
